lipid IVA biosynthesis (Vibrio cholerae serogroup O1 El Tor) in Nostoc punctiforme
Subsystem of Nostoc-punctiforme (paromita98/RECONSTRUCTION-OF-GENOME-SCALE-METABOLIC-MODEL), a genome-scale metabolic model of Nostoc punctiforme. It holds 6 reactions and 3 genes.

- UDP-N-acetylglucosamine + HMA -> UDP-3-O-(beta-hydroxymyristoyl)-N-acetylglucosamine + ACP in the cytosol. (R)-3-Hydroxytetradecanoly-[acyl-carrier-protein]:UDP-N-acetyl-glucosamine 3-O-(3-hydroxytetradecanoyl)transferase (EC 2.3.1.129), encoded by NC_010628_1_3629401_3630144.
- H2O + UDP-3-O-(beta-hydroxymyristoyl)-N-acetylglucosamine <-> Acetate + UDP-3-O-(beta-hydroxymyristoyl)-D-glucosamine in the cytosol. UDP-3-O-[(3R)-3-hydroxymyristoyl]-N-acetylglucosamine amidohydrolase (EC 3.5.1.108), encoded by NC_010628_1_3627587_3628414.
- UDP-3-O-(beta-hydroxymyristoyl)-D-glucosamine + HMA -> H+ + UDP-2,3-bis(3-hydroxytetradecanoyl)glucosamine + ACP in the cytosol. (3R)-3-hydroxymyristoyl-[acyl-carrier protein]:UDP-3-O-[(3R)-3-hydroxymyristoyl]-alpha-D-glucosamine N-acetyltransferase (EC 2.3.1.191), no gene assigned.
- H2O + UDP-2,3-bis(3-hydroxytetradecanoyl)glucosamine -> 2 H+ + UMP + Lipid X in the cytosol. UDP-2,3-bis[(3R)-3-hydroxymyristoyl]-alpha-D-glucosamine 2,3-bis[(3R)-3-hydroxymyristoyl]-beta-D-glucosaminyl 1-phosphate phosphohydrolase (EC 3.6.1.54), no gene assigned.
- UDP-2,3-bis(3-hydroxytetradecanoyl)glucosamine + Lipid X <-> UDP + Lipid A disaccharide in the cytosol. UDP-2,3-bis(3-hydroxytetradecanoyl)glucosamine:2,3-bis-(3-hydroxytetradecanoyl)-alpha-D-glucosaminyl-1-phosphate 2,3-bis(3-hydroxytetradecanoyl)-glucosaminyltransferase (EC 2.4.1.182), encoded by NC_010628_1_3630330_3631472.
- ATP + Lipid A disaccharide -> H+ + ADP + Lipid IV(A) in the cytosol. ATP:2,3,2',3'-tetrakis(3-hydroxytetradecanoyl)-D-glucosaminyl-beta-D-1,6-glucosaminyl-alpha-phosphate 4-O'-phosphotransferase (EC 2.7.1.130), no gene assigned.